Path2Models BMID000000140470: Valine, leucine and isoleucine biosynthesis
Organism: Shewanella loihica (strain ATCC BAA-1088 / PV-4)
24 reactions and 27 genes.
The model assigns no subsystems; reactions are grouped by the KEGG pathway of their KEGG reaction, so a group may be only a fragment of its pathway. Arrows are two-way because the pipeline did not curate directions.

reaction | equation | compartment | EC | gene rule | PMID
R03898 | H2O + citraconate(2-) <=> D-erythro-3-methylmalate(2-) | intracellular | 4.2.1.35 | Shew_3469 or Shew_3470 | -
(2R,3S)-3-methylmalate:NAD+ oxidoreductase | NADH(2-) + CO(2) + 2-oxobutanoate <=> D-erythro-3-methylmalate(2-) + NAD(+) | intracellular | 1.1.1.85, 1.1.1.n5 | Shew_3471 | -
L-leucine:NAD+ oxidoreductase (deaminating) | H(+) + NADH(2-) + NH4(+) + 4-methyl-2-oxopentanoate <=> L-leucine zwitterion + H2O + NAD(+) | intracellular | 1.4.1.9 | Shew_1555 or Shew_0278 or Shew_0291 | -
L-Leucine:2-oxoglutarate aminotransferase | 4-methyl-2-oxopentanoate + L-glutamate <=> L-leucine zwitterion + 2-oxoglutarate | intracellular | 2.6.1.42, 2.6.1.6, 2.6.1.67 | Shew_0278 or Shew_0291 or Shew_1555 or MetaCyc_GHQJ_291_MONOMER or MetaCyc_GHQJ_304_MONOMER | -
L-Valine:2-oxoglutarate aminotransferase | 3-methyl-2-oxobutanoate + L-glutamate <=> L-valine zwitterion + 2-oxoglutarate | intracellular | 2.6.1.42, 2.6.1.6 | Shew_0278 or Shew_0291 or Shew_1555 or Shew_1914 or MetaCyc_GHQJ_291_MONOMER or MetaCyc_GHQJ_304_MONOMER | -
L-Isoleucine:2-oxoglutarate aminotransferase | 2-oxoglutarate + L-isoleucine zwitterion <=> (S)-3-methyl-2-oxovalerate + L-glutamate | intracellular | 2.6.1.42, 2.6.1.67 | Shew_0278 or Shew_0291 or Shew_1555 or MetaCyc_GHQJ_291_MONOMER or MetaCyc_GHQJ_304_MONOMER | -
(R)-2,3-Dihydroxy-3-methylpentanoate hydro-lyase | H2O + (S)-3-methyl-2-oxovalerate <=> (2R,3R)-2,3-dihydroxy-3-methylpentanoate | intracellular | 4.2.1.9 | Shew_0292 or MetaCyc_GHQJ_305_MONOMER | -
(R)-2,3-Dihydroxy-3-methylpentanoate:NADP+ oxidoreductase (isomerizing) | H(+) + (R)-3-hydroxy-3-methyl-2-oxopentanoate + NADPH <=> (2R,3R)-2,3-dihydroxy-3-methylpentanoate + NADP(+) | intracellular | 1.1.1.86 | Shew_0288 | -
(R)-2,3-Dihydroxy-3-methylbutanoate:NADP+ oxidoreductase (isomerizing) | H(+) + 3-hydroxy-3-methyl-2-oxobutanoate + NADPH <=> NADP(+) + 2,3-dihydroxy-3-methylbutanoate | intracellular | 1.1.1.86 | Shew_0288 | -
2,3-Dihydroxy-3-methylbutanoate hydro-lyase | 2,3-dihydroxy-3-methylbutanoate <=> H2O + 3-methyl-2-oxobutanoate | intracellular | 4.2.1.9 | Shew_0292 or MetaCyc_GHQJ_305_MONOMER | -
acetyl-CoA:3-methyl-2-oxobutanoate C-acetyltransferase (thioester-hydrolysing, carboxymethyl-forming) | H2O + acetyl-CoA(4-) + 3-methyl-2-oxobutanoate <=> H(+) + CoA + (2S)-2-isopropylmalate(2-) | intracellular | 2.3.3.13, 4.1.3.12 | Shew_3472 or MetaCyc_GHQJ_3589_MONOMER | -
2-Isopropylmalate hydro-lyase | (2S)-2-isopropylmalate(2-) <=> 2-isopropylmaleate(2-) + H2O | intracellular | 4.2.1.33 | Shew_3469 or Shew_3470 or MetaCyc_GHQJ_3586_MONOMER or MetaCyc_GHQJ_3587_MONOMER | -
3-Isopropylmalate hydro-lyase | (2R,3S)-3-isopropylmalate(2-) <=> 2-isopropylmaleate(2-) + H2O | intracellular | 4.2.1.33 | Shew_3469 or Shew_3470 or MetaCyc_GHQJ_3586_MONOMER or MetaCyc_GHQJ_3587_MONOMER | -
L-Valine:pyruvate aminotransferase | 3-methyl-2-oxobutanoate + L-alanine zwitterion <=> L-valine zwitterion + pyruvate | intracellular | 2.6.1.66 | Shew_1914 or Shew_0278 or Shew_0291 or Shew_1555 | -
pyruvate:2-oxobutanoate acetaldehydetransferase (decarboxylating) | H(+) + 2-oxobutanoate + pyruvate <=> (S)-2-hydroxy-2-ethyl-3-oxobutanoate + CO(2) | intracellular | 2.2.1.6, 4.1.3.18 | Shew_0289 or Shew_0290 or Shew_1775 or Shew_1776 or MetaCyc_GHQJ_1831_MONOMER or MetaCyc_GHQJ_302_MONOMER or MetaCyc_GHQJ_303_MONOMER or MetaCyc_GHQJ_1832_MONOMER | -
(S)-2-Aceto-2-hydroxybutanoate:NADP+ oxidoreductase (isomerizing) | (S)-2-hydroxy-2-ethyl-3-oxobutanoate <=> (R)-3-hydroxy-3-methyl-2-oxopentanoate | intracellular | 1.1.1.86, 5.4.99.3 | Shew_0288 | -
pyruvate:pyruvate acetaldehydetransferase (decarboxylating) | H(+) + 2 pyruvate <=> CO(2) + 2-acetyllactate | intracellular | 2.2.1.6, 4.1.3.18 | Shew_0289 or Shew_0290 or Shew_1775 or Shew_1776 or MetaCyc_GHQJ_1831_MONOMER or MetaCyc_GHQJ_302_MONOMER or MetaCyc_GHQJ_303_MONOMER or MetaCyc_GHQJ_1832_MONOMER | -
2-Acetolactate methylmutase | 3-hydroxy-3-methyl-2-oxobutanoate <=> 2-acetyllactate | intracellular | 1.1.1.86, 5.4.99.3 | Shew_0288 | -
R01652 | H(+) + (2S)-2-isopropyl-3-oxosuccinate(2-) <=> CO(2) + 4-methyl-2-oxopentanoate | intracellular | 1.1.1.85 | Shew_3471 | -
L-Valine:NAD+ oxidoreductase(deaminating) | H(+) + NADH(2-) + NH4(+) + 3-methyl-2-oxobutanoate <=> L-valine zwitterion + H2O + NAD(+) | intracellular | 1.4.1.23, 1.4.1.9 | Shew_1555 or Shew_0278 or Shew_0291 or Shew_1914 | -
3-Isopropylmalate:NAD+ oxidoreductase | H(+) + NADH(2-) + (2S)-2-isopropyl-3-oxosuccinate(2-) <=> NAD(+) + (2R,3S)-3-isopropylmalate(2-) | intracellular | 1.1.1.85 | Shew_3471 or MetaCyc_GHQJ_3588_MONOMER | -
L-Isoleucine:NAD+ oxidoreductase(deaminating) | H2O + L-isoleucine zwitterion + NAD(+) <=> H(+) + NADH(2-) + NH4(+) + (S)-3-methyl-2-oxovalerate | intracellular | 1.4.1.9 | Shew_1555 or Shew_0278 or Shew_0291 | -
L-threonine ammonia-lyase (2-oxobutanoate-forming) | NH4(+) + 2-oxobutanoate <=> L-threonine zwitterion | intracellular | 4.3.1.19 | Shew_0293 or MetaCyc_GHQJ_306_MONOMER | -
(R)-2-Methylmalate hydro-lyase | H2O + citraconate(2-) <=> D-citramalate(2-) | intracellular | 4.2.1.35 | Shew_3469 or Shew_3470 | -